A KEGG organism pathway
Organism: Streptomyces durmitorensis (Prokaryotes > Bacteria > Actinomycetota > Streptomyces)
The steps and any description are KEGG's general ones. This genome's genes are matched to them by orthology.

## Reaction sequence 1 (genes listed for only part of it)
1) Palmitoyl-CoA => trans-Hexadec-2-enoyl-CoA. Palmitoyl-CoA + FAD <=> trans-Hexadec-2-enoyl-CoA + FADH2 (R01279, EC 1.3.8.7, 1.3.8.8). Catalysed by acyl-CoA dehydrogenase: M4V62_06700, M4V62_11625, M4V62_33350, M4V62_40600; long-chain-acyl-CoA dehydrogenase: M4V62_07820, M4V62_27015.
2) trans-Hexadec-2-enoyl-CoA <=> (S)-3-Hydroxyhexadecanoyl-CoA. (S)-3-Hydroxyhexadecanoyl-CoA <=> trans-Hexadec-2-enoyl-CoA + H2O (R04738, EC 4.2.1.17). Catalysed by enoyl-CoA hydratase: M4V62_05190, M4V62_14290; 3-hydroxyacyl-CoA dehydrogenase / enoyl-CoA hydratase / 3-hydroxybutyryl-CoA epimerase: M4V62_07810.
3) (S)-3-Hydroxyhexadecanoyl-CoA <=> 3-Oxopalmitoyl-CoA. (S)-3-Hydroxyhexadecanoyl-CoA + NAD+ <=> 3-Oxopalmitoyl-CoA + NADH + H+ (R04737, EC 1.1.1.35). Catalysed by 3-hydroxyacyl-CoA dehydrogenase / enoyl-CoA hydratase / 3-hydroxybutyryl-CoA epimerase: M4V62_07810.
4) 3-Oxopalmitoyl-CoA <=> Tetradecanoyl-CoA + Acetyl-CoA. Tetradecanoyl-CoA + Acetyl-CoA <=> CoA + 3-Oxopalmitoyl-CoA (R03991, EC 2.3.1.16). Catalysed by acetyl-CoA acyltransferase: M4V62_11410, M4V62_29350.
5) Tetradecanoyl-CoA => trans-Tetradec-2-enoyl-CoA. Tetradecanoyl-CoA + FAD <=> trans-Tetradec-2-enoyl-CoA + FADH2 (R03990, EC 1.3.8.7, 1.3.8.8). Catalysed by acyl-CoA dehydrogenase: M4V62_06700, M4V62_11625, M4V62_33350, M4V62_40600; long-chain-acyl-CoA dehydrogenase: M4V62_07820, M4V62_27015.
6) trans-Tetradec-2-enoyl-CoA <=> (S)-3-Hydroxytetradecanoyl-CoA. (S)-3-Hydroxytetradecanoyl-CoA <=> trans-Tetradec-2-enoyl-CoA + H2O (R04740, EC 4.2.1.17). Catalysed by enoyl-CoA hydratase: M4V62_05190, M4V62_14290; 3-hydroxyacyl-CoA dehydrogenase / enoyl-CoA hydratase / 3-hydroxybutyryl-CoA epimerase: M4V62_07810.
7) (S)-3-Hydroxytetradecanoyl-CoA <=> 3-Oxotetradecanoyl-CoA. (S)-3-Hydroxytetradecanoyl-CoA + NAD+ <=> 3-Oxotetradecanoyl-CoA + NADH (R04739, EC 1.1.1.35). Catalysed by 3-hydroxyacyl-CoA dehydrogenase / enoyl-CoA hydratase / 3-hydroxybutyryl-CoA epimerase: M4V62_07810.
8) 3-Oxotetradecanoyl-CoA <=> Lauroyl-CoA + Acetyl-CoA. Lauroyl-CoA + Acetyl-CoA <=> CoA + 3-Oxotetradecanoyl-CoA (R03858, EC 2.3.1.16). Catalysed by acetyl-CoA acyltransferase: M4V62_11410, M4V62_29350.
9) Lauroyl-CoA => 2-trans-Dodecenoyl-CoA. Lauroyl-CoA + FAD <=> 2-trans-Dodecenoyl-CoA + FADH2 (R03857, EC 1.3.8.7, 1.3.8.8). Catalysed by acyl-CoA dehydrogenase: M4V62_06700, M4V62_11625, M4V62_33350, M4V62_40600; long-chain-acyl-CoA dehydrogenase: M4V62_07820, M4V62_27015.
10) 2-trans-Dodecenoyl-CoA <=> (S)-3-Hydroxydodecanoyl-CoA. (S)-3-Hydroxydodecanoyl-CoA <=> 2-trans-Dodecenoyl-CoA + H2O (R04170, EC 4.2.1.17). Catalysed by enoyl-CoA hydratase: M4V62_05190, M4V62_14290; 3-hydroxyacyl-CoA dehydrogenase / enoyl-CoA hydratase / 3-hydroxybutyryl-CoA epimerase: M4V62_07810.
11) (S)-3-Hydroxydodecanoyl-CoA <=> 3-Oxododecanoyl-CoA. (S)-3-Hydroxydodecanoyl-CoA + NAD+ <=> 3-Oxododecanoyl-CoA + NADH + H+ (R04741, EC 1.1.1.35). Catalysed by 3-hydroxyacyl-CoA dehydrogenase / enoyl-CoA hydratase / 3-hydroxybutyryl-CoA epimerase: M4V62_07810.
12) 3-Oxododecanoyl-CoA <=> Decanoyl-CoA + Acetyl-CoA. Decanoyl-CoA + Acetyl-CoA <=> CoA + 3-Oxododecanoyl-CoA (R04742, EC 2.3.1.16). Catalysed by acetyl-CoA acyltransferase: M4V62_11410, M4V62_29350.
13) Decanoyl-CoA => trans-Dec-2-enoyl-CoA. Decanoyl-CoA + FAD <=> trans-Dec-2-enoyl-CoA + FADH2 (R04754, EC 1.3.8.7, 1.3.8.8). Catalysed by acyl-CoA dehydrogenase: M4V62_06700, M4V62_11625, M4V62_33350, M4V62_40600; long-chain-acyl-CoA dehydrogenase: M4V62_07820, M4V62_27015.
14) trans-Dec-2-enoyl-CoA <=> (S)-Hydroxydecanoyl-CoA. (S)-Hydroxydecanoyl-CoA <=> trans-Dec-2-enoyl-CoA + H2O (R04744, EC 4.2.1.17). Catalysed by enoyl-CoA hydratase: M4V62_05190, M4V62_14290; 3-hydroxyacyl-CoA dehydrogenase / enoyl-CoA hydratase / 3-hydroxybutyryl-CoA epimerase: M4V62_07810.
15) (S)-Hydroxydecanoyl-CoA <=> 3-Oxodecanoyl-CoA. Reaction R04743. No gene is listed for this step.
16) 3-Oxodecanoyl-CoA <=> Octanoyl-CoA + Acetyl-CoA. Octanoyl-CoA + Acetyl-CoA <=> CoA + 3-Oxodecanoyl-CoA (R03778, EC 2.3.1.16). Catalysed by acetyl-CoA acyltransferase: M4V62_11410, M4V62_29350.
17) Octanoyl-CoA => trans-Oct-2-enoyl-CoA. Octanoyl-CoA + FAD <=> trans-Oct-2-enoyl-CoA + FADH2 (R03777, EC 1.3.8.7, 1.3.8.8). Catalysed by acyl-CoA dehydrogenase: M4V62_06700, M4V62_11625, M4V62_33350, M4V62_40600; long-chain-acyl-CoA dehydrogenase: M4V62_07820, M4V62_27015.
18) trans-Oct-2-enoyl-CoA <=> (S)-3-Hydroxyoctanoyl-CoA. (S)-3-Hydroxyoctanoyl-CoA <=> trans-Oct-2-enoyl-CoA + H2O (R04746, EC 4.2.1.17). Catalysed by enoyl-CoA hydratase: M4V62_05190, M4V62_14290; 3-hydroxyacyl-CoA dehydrogenase / enoyl-CoA hydratase / 3-hydroxybutyryl-CoA epimerase: M4V62_07810.
19) (S)-3-Hydroxyoctanoyl-CoA <=> 3-Oxooctanoyl-CoA. (S)-3-Hydroxyoctanoyl-CoA + NAD+ <=> 3-Oxooctanoyl-CoA + NADH + H+ (R04745, EC 1.1.1.35). Catalysed by 3-hydroxyacyl-CoA dehydrogenase / enoyl-CoA hydratase / 3-hydroxybutyryl-CoA epimerase: M4V62_07810.
20) 3-Oxooctanoyl-CoA <=> Hexanoyl-CoA + Acetyl-CoA. Hexanoyl-CoA + Acetyl-CoA <=> CoA + 3-Oxooctanoyl-CoA (R04747, EC 2.3.1.16). Catalysed by acetyl-CoA acyltransferase: M4V62_11410, M4V62_29350.
21) Hexanoyl-CoA => trans-Hex-2-enoyl-CoA. Hexanoyl-CoA + FAD <=> trans-Hex-2-enoyl-CoA + FADH2 (R04751, EC 1.3.8.7, 1.3.8.8). Catalysed by acyl-CoA dehydrogenase: M4V62_06700, M4V62_11625, M4V62_33350, M4V62_40600; long-chain-acyl-CoA dehydrogenase: M4V62_07820, M4V62_27015.
22) trans-Hex-2-enoyl-CoA <=> (S)-Hydroxyhexanoyl-CoA. (S)-Hydroxyhexanoyl-CoA <=> trans-Hex-2-enoyl-CoA + H2O (R04749, EC 4.2.1.17). Catalysed by enoyl-CoA hydratase: M4V62_05190, M4V62_14290; 3-hydroxyacyl-CoA dehydrogenase / enoyl-CoA hydratase / 3-hydroxybutyryl-CoA epimerase: M4V62_07810.
23) (S)-Hydroxyhexanoyl-CoA <=> 3-Oxohexanoyl-CoA. (S)-Hydroxyhexanoyl-CoA + NAD+ <=> 3-Oxohexanoyl-CoA + NADH + H+ (R04748, EC 1.1.1.35). Catalysed by 3-hydroxyacyl-CoA dehydrogenase / enoyl-CoA hydratase / 3-hydroxybutyryl-CoA epimerase: M4V62_07810.
24) 3-Oxohexanoyl-CoA <=> Butanoyl-CoA + Acetyl-CoA. Acetyl-CoA + Butanoyl-CoA <=> CoA + 3-Oxohexanoyl-CoA (R01177, EC 2.3.1.16, 2.3.1.9). Catalysed by acetyl-CoA C-acetyltransferase: M4V62_07815, M4V62_08210, M4V62_14720, M4V62_19275, M4V62_25150, M4V62_29205, M4V62_38045; acetyl-CoA acyltransferase: M4V62_11410, M4V62_29350.
25) Butanoyl-CoA <=> Crotonoyl-CoA. Butanoyl-CoA + FAD <=> FADH2 + Crotonoyl-CoA (R01175, EC 1.3.8.7). Catalysed by acyl-CoA dehydrogenase: M4V62_06700, M4V62_11625, M4V62_33350, M4V62_40600.
26) Crotonoyl-CoA <=> (S)-3-Hydroxybutanoyl-CoA. (S)-3-Hydroxybutanoyl-CoA <=> Crotonoyl-CoA + H2O (R03026, EC 4.2.1.17). Catalysed by enoyl-CoA hydratase: M4V62_05190, M4V62_14290; 3-hydroxyacyl-CoA dehydrogenase / enoyl-CoA hydratase / 3-hydroxybutyryl-CoA epimerase: M4V62_07810.
27) (S)-3-Hydroxybutanoyl-CoA <=> Acetoacetyl-CoA. (S)-3-Hydroxybutanoyl-CoA + NAD+ <=> Acetoacetyl-CoA + NADH + H+ (R01975, EC 1.1.1.35). Catalysed by 3-hydroxyacyl-CoA dehydrogenase / enoyl-CoA hydratase / 3-hydroxybutyryl-CoA epimerase: M4V62_07810.
28) Acetoacetyl-CoA <=> Acetyl-CoA. 2 Acetyl-CoA <=> CoA + Acetoacetyl-CoA (R00238, EC 2.3.1.16, 2.3.1.9). Catalysed by acetyl-CoA C-acetyltransferase: M4V62_07815, M4V62_08210, M4V62_14720, M4V62_19275, M4V62_25150, M4V62_29205, M4V62_38045; acetyl-CoA acyltransferase: M4V62_11410, M4V62_29350.

## Reaction sequence 2 (genes listed for only part of it)
1) Acetyl-CoA => Malonyl-CoA. ATP + Acetyl-CoA + HCO3- <=> ADP + Orthophosphate + Malonyl-CoA (R00742, EC 6.4.1.2). Catalysed by acetyl-CoA/propionyl-CoA/long-chain acyl-CoA carboxylase, biotin carboxylase, biotin carboxyl carrier protein: M4V62_17105.
2) Malonyl-CoA => Malonyl-[acyl-carrier protein]. Malonyl-CoA + Acyl-carrier protein <=> CoA + Malonyl-[acyl-carrier protein] (R01626, EC 2.3.1.39). Catalysed by [acyl-carrier-protein] S-malonyltransferase: M4V62_28895.
3) From the substrate of step 1: Acetyl-CoA => Acetyl-[acyl-carrier protein]. Reaction R01624. No gene is listed for this step.
4) Acetyl-[acyl-carrier protein] + Malonyl-[acyl-carrier protein] => Acetoacetyl-[acp]. Acetyl-[acyl-carrier protein] + Malonyl-[acyl-carrier protein] <=> Acetoacetyl-[acp] + CO2 + Acyl-carrier protein (R04355, EC 2.3.1.179). Catalysed by 3-oxoacyl-[acyl-carrier-protein] synthase II: fabF (M4V62_28880), M4V62_39450, M4V62_41935.
Alternative to steps 3-4: Acetyl-CoA + Malonyl-[acyl-carrier protein] => Acetoacetyl-[acp]. Acetyl-CoA + Malonyl-[acyl-carrier protein] <=> Acetoacetyl-[acp] + CoA + CO2 (R10707, EC 2.3.1.180). Catalysed by 3-oxoacyl-[acyl-carrier-protein] synthase III: M4V62_00110, M4V62_08670, M4V62_11925, M4V62_28890, M4V62_39460, M4V62_43455.

## Further reactions
Acetoacetyl-[acp] => (3R)-3-Hydroxybutanoyl-[acyl-carrier protein]. (3R)-3-Hydroxybutanoyl-[acyl-carrier protein] + NADP+ <=> Acetoacetyl-[acp] + NADPH + H+ (R04533, EC 1.1.1.100). Catalysed by 3-oxoacyl-[acyl-carrier protein] reductase: M4V62_02160, M4V62_05375, M4V62_08220, M4V62_09875, M4V62_12635, M4V62_19280, M4V62_31915, M4V62_32300, fabG (M4V62_32440), fabG (M4V62_35415), fabG (M4V62_40535), M4V62_42335.
But-2-enoyl-[acyl-carrier protein] => Butyryl-[acp]. Butyryl-[acp] + NAD+ <=> But-2-enoyl-[acyl-carrier protein] + NADH + H+ (R04429, EC 1.3.1.9). Catalysed by enoyl-[acyl-carrier protein] reductase / trans-2-enoyl-CoA reductase (NAD+): fabV (M4V62_00530).
Butyryl-[acp] + Malonyl-[acyl-carrier protein] => 3-Oxohexanoyl-[acp]. Butyryl-[acp] + Malonyl-[acyl-carrier protein] <=> 3-Oxohexanoyl-[acp] + CO2 + Acyl-carrier protein (R04952, EC 2.3.1.179). Catalysed by 3-oxoacyl-[acyl-carrier-protein] synthase II: fabF, M4V62_39450, M4V62_41935.
3-Oxohexanoyl-[acp] => (3R)-3-Hydroxyhexanoyl-[acyl-carrier protein]. (3R)-3-Hydroxyhexanoyl-[acyl-carrier protein] + NADP+ <=> 3-Oxohexanoyl-[acp] + NADPH + H+ (R04953, EC 1.1.1.100). Catalysed by 3-oxoacyl-[acyl-carrier protein] reductase: M4V62_02160, M4V62_05375, M4V62_08220, M4V62_09875, M4V62_12635, M4V62_19280, M4V62_31915, M4V62_32300, fabG, M4V62_42335.
trans-Hex-2-enoyl-[acp] => Hexanoyl-[acp]. Hexanoyl-[acp] + NAD+ <=> trans-Hex-2-enoyl-[acp] + NADH + H+ (R04955, EC 1.3.1.9). Catalysed by enoyl-[acyl-carrier protein] reductase / trans-2-enoyl-CoA reductase (NAD+): fabV.
Hexanoyl-[acp] + Malonyl-[acyl-carrier protein] => 3-Oxooctanoyl-[acp]. Hexanoyl-[acp] + Malonyl-[acyl-carrier protein] <=> 3-Oxooctanoyl-[acp] + CO2 + Acyl-carrier protein (R04957, EC 2.3.1.179). Catalysed by 3-oxoacyl-[acyl-carrier-protein] synthase II: fabF, M4V62_39450, M4V62_41935.
3-Oxooctanoyl-[acp] => (3R)-3-Hydroxyoctanoyl-[acyl-carrier protein]. (3R)-3-Hydroxyoctanoyl-[acyl-carrier protein] + NADP+ <=> 3-Oxooctanoyl-[acp] + NADPH + H+ (R04536, EC 1.1.1.100). Catalysed by 3-oxoacyl-[acyl-carrier protein] reductase: M4V62_02160, M4V62_05375, M4V62_08220, M4V62_09875, M4V62_12635, M4V62_19280, M4V62_31915, M4V62_32300, fabG, M4V62_42335.
trans-Oct-2-enoyl-[acp] => Octanoyl-[acp]. Octanoyl-[acp] + NAD+ <=> trans-Oct-2-enoyl-[acp] + NADH + H+ (R04958, EC 1.3.1.9). Catalysed by enoyl-[acyl-carrier protein] reductase / trans-2-enoyl-CoA reductase (NAD+): fabV.
Octanoyl-[acp] + Malonyl-[acyl-carrier protein] => 3-Oxodecanoyl-[acp]. Octanoyl-[acp] + Malonyl-[acyl-carrier protein] <=> 3-Oxodecanoyl-[acp] + CO2 + Acyl-carrier protein (R04960, EC 2.3.1.179). Catalysed by 3-oxoacyl-[acyl-carrier-protein] synthase II: fabF, M4V62_39450, M4V62_41935.
3-Oxodecanoyl-[acp] => (3R)-3-Hydroxydecanoyl-[acyl-carrier protein]. (3R)-3-Hydroxydecanoyl-[acyl-carrier protein] + NADP+ <=> 3-Oxodecanoyl-[acp] + NADPH (R04534, EC 1.1.1.100). Catalysed by 3-oxoacyl-[acyl-carrier protein] reductase: M4V62_02160, M4V62_05375, M4V62_08220, M4V62_09875, M4V62_12635, M4V62_19280, M4V62_31915, M4V62_32300, fabG, M4V62_42335.
trans-Dec-2-enoyl-[acp] => Decanoyl-[acp]. Decanoyl-[acp] + NAD+ <=> trans-Dec-2-enoyl-[acp] + NADH + H+ (R04961, EC 1.3.1.9). Catalysed by enoyl-[acyl-carrier protein] reductase / trans-2-enoyl-CoA reductase (NAD+): fabV.
Decanoyl-[acp] + Malonyl-[acyl-carrier protein] => 3-Oxododecanoyl-[acp]. Decanoyl-[acp] + Malonyl-[acyl-carrier protein] <=> 3-Oxododecanoyl-[acp] + CO2 + Acyl-carrier protein (R04963, EC 2.3.1.179). Catalysed by 3-oxoacyl-[acyl-carrier-protein] synthase II: fabF, M4V62_39450, M4V62_41935.
3-Oxododecanoyl-[acp] => (3R)-3-Hydroxydodecanoyl-[acyl-carrier protein]. (3R)-3-Hydroxydodecanoyl-[acyl-carrier protein] + NADP+ <=> 3-Oxododecanoyl-[acp] + NADPH + H+ (R04964, EC 1.1.1.100). Catalysed by 3-oxoacyl-[acyl-carrier protein] reductase: M4V62_02160, M4V62_05375, M4V62_08220, M4V62_09875, M4V62_12635, M4V62_19280, M4V62_31915, M4V62_32300, fabG, M4V62_42335.
trans-Dodec-2-enoyl-[acp] => Dodecanoyl-[acyl-carrier protein]. Dodecanoyl-[acyl-carrier protein] + NAD+ <=> trans-Dodec-2-enoyl-[acp] + NADH + H+ (R04724, EC 1.3.1.9). Catalysed by enoyl-[acyl-carrier protein] reductase / trans-2-enoyl-CoA reductase (NAD+): fabV.
Dodecanoyl-[acyl-carrier protein] + Malonyl-[acyl-carrier protein] => 3-Oxotetradecanoyl-[acp]. Dodecanoyl-[acyl-carrier protein] + Malonyl-[acyl-carrier protein] <=> 3-Oxotetradecanoyl-[acp] + CO2 + Acyl-carrier protein (R04726, EC 2.3.1.179). Catalysed by 3-oxoacyl-[acyl-carrier-protein] synthase II: fabF, M4V62_39450, M4V62_41935.
3-Oxotetradecanoyl-[acp] => (3R)-3-Hydroxytetradecanoyl-[acyl-carrier protein]. (3R)-3-Hydroxytetradecanoyl-[acyl-carrier protein] + NADP+ <=> 3-Oxotetradecanoyl-[acp] + NADPH + H+ (R04566, EC 1.1.1.100). Catalysed by 3-oxoacyl-[acyl-carrier protein] reductase: M4V62_02160, M4V62_05375, M4V62_08220, M4V62_09875, M4V62_12635, M4V62_19280, M4V62_31915, M4V62_32300, fabG, M4V62_42335.
trans-Tetradec-2-enoyl-[acp] => Tetradecanoyl-[acp]. Tetradecanoyl-[acp] + NAD+ <=> trans-Tetradec-2-enoyl-[acp] + NADH + H+ (R04966, EC 1.3.1.9). Catalysed by enoyl-[acyl-carrier protein] reductase / trans-2-enoyl-CoA reductase (NAD+): fabV.
Tetradecanoyl-[acp] + Malonyl-[acyl-carrier protein] => 3-Oxohexadecanoyl-[acp]. Tetradecanoyl-[acp] + Malonyl-[acyl-carrier protein] <=> 3-Oxohexadecanoyl-[acp] + CO2 + Acyl-carrier protein (R04968, EC 2.3.1.179). Catalysed by 3-oxoacyl-[acyl-carrier-protein] synthase II: fabF, M4V62_39450, M4V62_41935.
3-Oxohexadecanoyl-[acp] => (3R)-3-Hydroxypalmitoyl-[acyl-carrier protein]. (3R)-3-Hydroxypalmitoyl-[acyl-carrier protein] + NADP+ <=> 3-Oxohexadecanoyl-[acp] + NADPH + H+ (R04543, EC 1.1.1.100). Catalysed by 3-oxoacyl-[acyl-carrier protein] reductase: M4V62_02160, M4V62_05375, M4V62_08220, M4V62_09875, M4V62_12635, M4V62_19280, M4V62_31915, M4V62_32300, fabG, M4V62_42335.
trans-Hexadec-2-enoyl-[acp] => Hexadecanoyl-[acp]. Hexadecanoyl-[acp] + NAD+ <=> trans-Hexadec-2-enoyl-[acp] + NADH + H+ (R04969, EC 1.3.1.9). Catalysed by enoyl-[acyl-carrier protein] reductase / trans-2-enoyl-CoA reductase (NAD+): fabV.
Hexadecanoic acid => Palmitoyl-CoA. ATP + Hexadecanoic acid + CoA <=> AMP + Palmitoyl-CoA + Diphosphate (R01280, EC 6.2.1.3). Catalysed by long-chain-fatty-acid---CoA ligase: M4V62_06810, M4V62_08740, M4V62_19180, M4V62_19270, M4V62_27235, M4V62_27985, M4V62_30425, M4V62_33340, M4V62_36045, M4V62_37985.
Hexadecanoyl-[acp] => 3-Oxostearoyl-[acp]. Hexadecanoyl-[acp] + Malonyl-[acyl-carrier protein] <=> 3-Oxostearoyl-[acp] + Acyl-carrier protein + CO2 (R07762, EC 2.3.1.179). Catalysed by 3-oxoacyl-[acyl-carrier-protein] synthase II: fabF, M4V62_39450, M4V62_41935.
3-Oxostearoyl-[acp] => (3R)-3-Hydroxyoctadecanoyl-[acyl-carrier protein]. 3-Oxostearoyl-[acp] + NADPH + H+ <=> (3R)-3-Hydroxyoctadecanoyl-[acyl-carrier protein] + NADP+ (R07763, EC 1.1.1.100). Catalysed by 3-oxoacyl-[acyl-carrier protein] reductase: M4V62_02160, M4V62_05375, M4V62_08220, M4V62_09875, M4V62_12635, M4V62_19280, M4V62_31915, M4V62_32300, fabG, M4V62_42335.
Links Octadecanoyl-[acyl-carrier protein] and Oleoyl-[acyl-carrier protein]. Octadecanoyl-[acyl-carrier protein] + 2 Reduced ferredoxin + Oxygen + 2 H+ <=> Oleoyl-[acyl-carrier protein] + 2 Oxidized ferredoxin + 2 H2O (R03370, EC 1.14.19.2). Catalysed by acyl-[acyl-carrier protein] desaturase: M4V62_07890, M4V62_41940.
Links Stearoyl-CoA and Oleoyl-CoA. Stearoyl-CoA + 2 Ferrocytochrome b5 + Oxygen + 2 H+ <=> Oleoyl-CoA + 2 Ferricytochrome b5 + 2 H2O (R02222, EC 1.14.19.1). Catalysed by stearoyl-CoA desaturase (Delta-9 desaturase): M4V62_24890, M4V62_38685, M4V62_41805.
Links Stearoyl-CoA and Oleoyl-CoA. Stearoyl-CoA + NADPH + H+ + Oxygen <=> Oleoyl-CoA + NADP+ + 2 H2O (R12048, EC 1.14.19.-). Catalysed by NADPH-dependent stearoyl-CoA 9-desaturase: M4V62_00300, M4V62_05125; stearoyl-CoA 9-desaturase NADPH oxidoreductase: M4V62_00295, M4V62_05130.

The pathway described above: Fatty acid metabolism - Streptomyces durmitorensis
KEGG pathway sdur01212
Class: Pathway map

## Modules complete in this genome
beta-Oxidation, acyl-CoA synthesis (M00086)
beta-Oxidation (M00087)
